A KEGG organism pathway
Organism: Neorhizobium galegae bv. orientalis HAMBI 540 (Prokaryotes > Bacteria > Alphaproteobacteria > Neorhizobium)
Derived from the reference map by orthology, which does not show that the pathway is active here.

## Reaction sequence 1
1) IMP => Xanthosine 5'-phosphate. IMP + NAD+ + H2O <=> Xanthosine 5'-phosphate + NADH + H+ (R01130, EC 1.1.1.205). Catalysed by IMP dehydrogenase: RG540_CH03110.
2) Xanthosine 5'-phosphate => GMP. ATP + Xanthosine 5'-phosphate + Ammonia <=> AMP + Diphosphate + GMP (R01230, EC 6.3.5.2). Catalysed by GMP synthase (glutamine-hydrolysing): RG540_CH44880. Alternatively: ATP + Xanthosine 5'-phosphate + L-Glutamine + H2O <=> AMP + Diphosphate + GMP + L-Glutamate (R01231, EC 6.3.5.2). Catalysed by GMP synthase (glutamine-hydrolysing): RG540_CH44880.
3) GMP <=> GDP. ATP + GMP <=> ADP + GDP (R00332, EC 2.7.4.8). Catalysed by guanylate kinase: RG540_CH10500.
4) GDP <=> GTP. ATP + GDP <=> ADP + GTP (R00330, EC 2.7.4.6). Catalysed by nucleoside-diphosphate kinase: RG540_CH10740.

## Reaction sequence 2
1) UMP <=> UDP. ATP + UMP <=> ADP + UDP (R00158, EC 2.7.4.22). Catalysed by uridylate kinase: RG540_CH15800.
2) UDP <=> UTP. ATP + UDP <=> ADP + UTP (R00156, EC 2.7.4.6). Catalysed by nucleoside-diphosphate kinase: RG540_CH10740.
3) UTP => CTP. ATP + UTP + Ammonia <=> ADP + Orthophosphate + CTP (R00571, EC 6.3.4.2). Catalysed by CTP synthase: RG540_CH18520. Alternatively: ATP + UTP + L-Glutamine + H2O <=> ADP + Orthophosphate + CTP + L-Glutamate (R00573, EC 6.3.4.2). Catalysed by CTP synthase: RG540_CH18520.
4) CTP <=> CDP. ATP + CDP <=> ADP + CTP (R00570, EC 2.7.4.6). Catalysed by nucleoside-diphosphate kinase: RG540_CH10740.

## Reaction sequence 3 (genes listed for only part of it)
1) AMP => IMP. Reaction R00181. No gene is listed for this step.
2) IMP => Inosine. IMP + H2O <=> Inosine + Orthophosphate (R01126, EC 3.1.3.5). Catalysed by 5'/3'-nucleotidase: RG540_CH14940; 5'-nucleotidase / UDP-sugar diphosphatase: RG540_CH30720.
3) From the substrate of step 1: AMP => Adenosine. AMP + H2O <=> Adenosine + Orthophosphate (R00183, EC 3.1.3.5). Catalysed by 5'/3'-nucleotidase: RG540_CH14940; 5'-nucleotidase / UDP-sugar diphosphatase: RG540_CH30720.
4) Adenosine => Inosine. Adenosine + H2O <=> Inosine + Ammonia (R01560, EC 3.5.4.4). Catalysed by adenosine deaminase: RG540_CH43770; purine-nucleoside/S-methyl-5'-thioadenosine phosphorylase / adenosine deaminase: RG540_CH25080.
5) Inosine <=> Hypoxanthine. Inosine + Orthophosphate <=> Hypoxanthine + alpha-D-Ribose 1-phosphate (R01863, EC 2.4.2.1). Catalysed by purine-nucleoside phosphorylase: RG540_CH43720; purine-nucleoside/S-methyl-5'-thioadenosine phosphorylase / adenosine deaminase: RG540_CH25080.
6) Hypoxanthine => Xanthine. Hypoxanthine + NAD+ + H2O <=> Xanthine + NADH + H+ (R01768, EC 1.17.1.4). Catalysed by xanthine dehydrogenase YagR molybdenum-binding subunit: RG540_CH33760, RG540_PA09130, RG540_PA15020; xanthine dehydrogenase YagS FAD-binding subunit: RG540_CH33770, RG540_PA09120, RG540_PA15030; xanthine dehydrogenase small subunit: RG540_CH26430; xanthine dehydrogenase large subunit: RG540_CH26440; xanthine dehydrogenase YagT iron-sulfur-binding subunit: RG540_CH33780, RG540_PA09110, RG540_PA15040.
7) Xanthine => Urate. Xanthine + NAD+ + H2O <=> Urate + NADH + H+ (R02103, EC 1.17.1.4). Catalysed by xanthine dehydrogenase YagR molybdenum-binding subunit: RG540_CH33760, RG540_PA09130, RG540_PA15020; xanthine dehydrogenase YagS FAD-binding subunit: RG540_CH33770, RG540_PA09120, RG540_PA15030; xanthine dehydrogenase small subunit: RG540_CH26430; xanthine dehydrogenase large subunit: RG540_CH26440; xanthine dehydrogenase YagT iron-sulfur-binding subunit: RG540_CH33780, RG540_PA09110, RG540_PA15040.

## Reaction sequence 4
1) IMP => N6-(1,2-Dicarboxyethyl)-AMP. GTP + IMP + L-Aspartate <=> GDP + Orthophosphate + N6-(1,2-Dicarboxyethyl)-AMP (R01135, EC 6.3.4.4). Catalysed by adenylosuccinate synthase: RG540_CH28470.
2) N6-(1,2-Dicarboxyethyl)-AMP => AMP. N6-(1,2-Dicarboxyethyl)-AMP <=> Fumarate + AMP (R01083, EC 4.3.2.2). Catalysed by adenylosuccinate lyase: RG540_CH17440.
3) AMP <=> ADP. ATP + AMP <=> 2 ADP (R00127, EC 2.7.4.3). Catalysed by adenylate kinase: RG540_CH13260.
4) ADP <=> ATP. ATP + NDP <=> ADP + Nucleoside triphosphate (R00331, EC 2.7.4.6). Catalysed by nucleoside-diphosphate kinase: RG540_CH10740.

## Reaction sequence 5
1) GMP => Guanosine. GMP + H2O <=> Guanosine + Orthophosphate (R01227, EC 3.1.3.5). Catalysed by 5'/3'-nucleotidase: RG540_CH14940; 5'-nucleotidase / UDP-sugar diphosphatase: RG540_CH30720.
2) Guanosine <=> Guanine. Guanosine + Orthophosphate <=> Guanine + alpha-D-Ribose 1-phosphate (R02147, EC 2.4.2.1). Catalysed by purine-nucleoside phosphorylase: RG540_CH43720; purine-nucleoside/S-methyl-5'-thioadenosine phosphorylase / adenosine deaminase: RG540_CH25080.
3) Guanine => Xanthine. Guanine + H2O <=> Xanthine + Ammonia (R01676, EC 3.5.4.3). Catalysed by guanine deaminase: RG540_CH26530.
4) Xanthine => Urate. Reaction R02103 (RG540_CH33760, RG540_PA09130, RG540_PA15020, RG540_CH33770, RG540_PA09120, RG540_PA15030, RG540_CH26430, RG540_CH26440, RG540_CH33780, RG540_PA09110, RG540_PA15040), as in step 7 of reaction sequence 3.

## Reaction sequence 6
1) ADP => dADP. dADP + Thioredoxin disulfide + H2O <=> Thioredoxin + ADP (R02017, EC 1.17.4.1). Catalysed by ribonucleoside-diphosphate reductase alpha chain: RG540_CH13530.
2) dADP <=> dATP. ATP + dADP <=> ADP + dATP (R01137, EC 2.7.4.6). Catalysed by nucleoside-diphosphate kinase: RG540_CH10740.
3) New starting compound: GDP => dGDP. dGDP + Thioredoxin disulfide + H2O <=> GDP + Thioredoxin (R02019, EC 1.17.4.1). Catalysed by ribonucleoside-diphosphate reductase alpha chain: RG540_CH13530.
4) dGDP <=> dGTP. ATP + dGDP <=> ADP + dGTP (R01857, EC 2.7.4.6). Catalysed by nucleoside-diphosphate kinase: RG540_CH10740.
5) New starting compound: CDP => dCDP. dCDP + Thioredoxin disulfide + H2O <=> Thioredoxin + CDP (R02024, EC 1.17.4.1). Catalysed by ribonucleoside-diphosphate reductase alpha chain: RG540_CH13530.
6) dCDP <=> dCTP. ATP + dCDP <=> ADP + dCTP (R02326, EC 2.7.4.6). Catalysed by nucleoside-diphosphate kinase: RG540_CH10740.
7) New starting compound: UDP <=> dUDP. dUDP + Thioredoxin disulfide + H2O <=> Thioredoxin + UDP (R02018, EC 1.17.4.1). Catalysed by ribonucleoside-diphosphate reductase alpha chain: RG540_CH13530.
8) dUDP <=> dUTP. ATP + dUDP <=> ADP + dUTP (R02331, EC 2.7.4.6). Catalysed by nucleoside-diphosphate kinase: RG540_CH10740.

## Reaction sequence 7
1) UDP <=> dUDP. Reaction R02018 (RG540_CH13530), as in step 7 of reaction sequence 6.
2) dUDP <=> dUTP. Reaction R02331 (RG540_CH10740), as in step 8 of reaction sequence 6.
3) dUTP => dUMP. dUTP + H2O <=> dUMP + Diphosphate (R02100, EC 3.6.1.23). Catalysed by dUTP diphosphatase: RG540_CH45190.
4) dUMP => dTMP. dUMP + 5,10-Methylenetetrahydrofolate <=> Dihydrofolate + dTMP (R02101, EC 2.1.1.45). Catalysed by thymidylate synthase: RG540_CH21320.
5) dTMP => dTDP. ATP + dTMP <=> ADP + dTDP (R02094, EC 2.7.4.9). Catalysed by dTMP kinase: RG540_CH18340.
6) dTDP <=> dTTP. ATP + dTDP <=> ADP + dTTP (R02093, EC 2.7.4.6). Catalysed by nucleoside-diphosphate kinase: RG540_CH10740.

## Further reactions
  AMP => Adenine. AMP + H2O <=> Adenine + D-Ribose 5-phosphate (R00182, EC 3.2.2.4). Catalysed by AMP nucleosidase: RG540_CH09340.
  Adenine <=> AMP. AMP + Diphosphate <=> Adenine + 5-Phospho-alpha-D-ribose 1-diphosphate (R00190, EC 2.4.2.7). Catalysed by adenine phosphoribosyltransferase: RG540_CH25280.
  Adenine => Hypoxanthine. Adenine + H2O <=> Hypoxanthine + Ammonia (R01244, EC 3.5.4.2). Catalysed by adenine deaminase: RG540_CH24090, RG540_CH26010, RG540_CH32700, RG540_CH41300.
  Hypoxanthine => IMP. IMP + Diphosphate <=> Hypoxanthine + 5-Phospho-alpha-D-ribose 1-diphosphate (R01132, EC 2.4.2.8). Catalysed by hypoxanthine phosphoribosyltransferase: RG540_CH35950.
  dGTP => Deoxyguanosine. dGTP + H2O <=> Deoxyguanosine + Triphosphate (R01856, EC 3.1.5.1). Catalysed by dGTPase: RG540_CH14840.
  dGMP => Deoxyguanosine. dGMP + H2O <=> Deoxyguanosine + Orthophosphate (R01968, EC 3.1.3.5, 3.1.3.89). Catalysed by 5'/3'-nucleotidase: RG540_CH14940; 5'-nucleotidase: RG540_CH09900; 5'-nucleotidase / UDP-sugar diphosphatase: RG540_CH30720.
  Deoxyguanosine <=> Guanine. Deoxyguanosine + Orthophosphate <=> Guanine + 2-Deoxy-D-ribose 1-phosphate (R01969, EC 2.4.2.1). Catalysed by purine-nucleoside phosphorylase: RG540_CH43720.
  Guanine => GMP. GMP + Diphosphate <=> Guanine + 5-Phospho-alpha-D-ribose 1-diphosphate (R01229, EC 2.4.2.22, 2.4.2.8). Catalysed by hypoxanthine phosphoribosyltransferase: RG540_CH35950; xanthine phosphoribosyltransferase: RG540_CH13540.
  dGMP <=> dGDP. ATP + dGMP <=> ADP + dGDP (R02090, EC 2.7.4.8). Catalysed by guanylate kinase: RG540_CH10500.
  Cytosine => Uracil. Cytosine + H2O <=> Uracil + Ammonia (R00974, EC 3.5.4.1). Catalysed by cytosine/creatinine deaminase: RG540_CH28560.
  Uracil => UMP. UMP + Diphosphate <=> Uracil + 5-Phospho-alpha-D-ribose 1-diphosphate (R00966, EC 2.4.2.9). Catalysed by uracil phosphoribosyltransferase: RG540_CH43760.
  UMP => Uridine. UMP + H2O <=> Uridine + Orthophosphate (R00963, EC 3.1.3.5). Catalysed by 5'/3'-nucleotidase: RG540_CH14940; 5'-nucleotidase / UDP-sugar diphosphatase: RG540_CH30720.
  Uridine <=> Uracil. Uridine + Orthophosphate <=> Uracil + alpha-D-Ribose 1-phosphate (R01876, EC 2.4.2.3). Catalysed by uridine phosphorylase: RG540_PA06260.
  CMP => Cytidine. CMP + H2O <=> Cytidine + Orthophosphate (R00511, EC 3.1.3.5). Catalysed by 5'/3'-nucleotidase: RG540_CH14940; 5'-nucleotidase / UDP-sugar diphosphatase: RG540_CH30720.
  CMP <=> CDP. ATP + CMP <=> ADP + CDP (R00512, EC 2.7.4.25). Catalysed by CMP/dCMP kinase: RG540_CH42520.
  Cytidine => Uridine. Cytidine + H2O <=> Uridine + Ammonia (R01878, EC 3.5.4.5). Catalysed by cytidine deaminase: RG540_CH43710.
  dUMP => dUDP. ATP + dUMP <=> ADP + dUDP (R02098, EC 2.7.4.9). Catalysed by dTMP kinase: RG540_CH18340.
  dUMP => Deoxyuridine. dUMP + H2O <=> Deoxyuridine + Orthophosphate (R02102, EC 3.1.3.5, 3.1.3.89). Catalysed by 5'/3'-nucleotidase: RG540_CH14940; 5'-nucleotidase: RG540_CH09900; 5'-nucleotidase / UDP-sugar diphosphatase: RG540_CH30720.
  Deoxyuridine => dUMP. ATP + Deoxyuridine <=> ADP + dUMP (R02099, EC 2.7.1.21). Catalysed by thymidine kinase: RG540_CH25860.
  dCMP => Deoxycytidine. dCMP + H2O <=> Deoxycytidine + Orthophosphate (R01664, EC 3.1.3.5, 3.1.3.89). Catalysed by 5'/3'-nucleotidase: RG540_CH14940; 5'-nucleotidase: RG540_CH09900; 5'-nucleotidase / UDP-sugar diphosphatase: RG540_CH30720.
  dCMP <=> dCDP. ATP + dCMP <=> ADP + dCDP (R01665, EC 2.7.4.25). Catalysed by CMP/dCMP kinase: RG540_CH42520.
  Deoxycytidine => Deoxyuridine. Deoxycytidine + H2O <=> Deoxyuridine + Ammonia (R02485, EC 3.5.4.5). Catalysed by cytidine deaminase: RG540_CH43710.
  dCTP => dUTP. dCTP + H2O <=> dUTP + Ammonia (R02325, EC 3.5.4.13). Catalysed by dCTP deaminase: RG540_CH01230.
  dTMP => Thymidine. dTMP + H2O <=> Thymidine + Orthophosphate (R01569, EC 3.1.3.5, 3.1.3.89). Catalysed by 5'/3'-nucleotidase: RG540_CH14940; 5'-nucleotidase: RG540_CH09900; 5'-nucleotidase / UDP-sugar diphosphatase: RG540_CH30720.
  Thymidine => dTMP. ATP + Thymidine <=> ADP + dTMP (R01567, EC 2.7.1.21). Catalysed by thymidine kinase: RG540_CH25860.
  Thymidine <=> Thymine. Thymidine + Orthophosphate <=> Thymine + 2-Deoxy-D-ribose 1-phosphate (R01570, EC 2.4.2.4). Catalysed by thymidine phosphorylase: RG540_CH43740.
  dTTP => dTMP. dTTP + H2O <=> dTMP + Diphosphate (R11323, EC 3.6.1.9, 3.6.1.-). Catalysed by nucleoside triphosphate diphosphatase: RG540_CH16210; nucleoside triphosphate pyrophosphatase: RG540_CH40420, RG540_PA05450.
  Adenosine <=> Adenine. Adenosine + Orthophosphate <=> Adenine + alpha-D-Ribose 1-phosphate (R01561, EC 2.4.2.1). Catalysed by purine-nucleoside phosphorylase: RG540_CH43720; purine-nucleoside/S-methyl-5'-thioadenosine phosphorylase / adenosine deaminase: RG540_CH25080.
  Xanthine => Xanthosine 5'-phosphate. Xanthosine 5'-phosphate + Diphosphate <=> Xanthine + 5-Phospho-alpha-D-ribose 1-diphosphate (R02142, EC 2.4.2.22, 2.4.2.8). Catalysed by hypoxanthine phosphoribosyltransferase: RG540_CH35950; xanthine phosphoribosyltransferase: RG540_CH13540.
  Xanthosine 5'-phosphate => Xanthosine. Xanthosine 5'-phosphate + H2O <=> Xanthosine + Orthophosphate (R02719, EC 3.1.3.5). Catalysed by 5'/3'-nucleotidase: RG540_CH14940; 5'-nucleotidase / UDP-sugar diphosphatase: RG540_CH30720.
  Xanthosine <=> Xanthine. Xanthosine + Orthophosphate <=> Xanthine + alpha-D-Ribose 1-phosphate (R02297, EC 2.4.2.1). Catalysed by purine-nucleoside phosphorylase: RG540_CH43720.
  ATP => AMP. ATP + H2O <=> AMP + Diphosphate (R00087, EC 3.6.1.9). Catalysed by nucleoside triphosphate diphosphatase: RG540_CH16210.
  GTP => GMP. GTP + H2O <=> GMP + Diphosphate (R00426, EC 3.6.1.9). Catalysed by nucleoside triphosphate diphosphatase: RG540_CH16210.
  UTP => UMP. UTP + H2O <=> UMP + Diphosphate (R00662, EC 3.6.1.9, 3.6.1.-). Catalysed by nucleoside triphosphate diphosphatase: RG540_CH16210; nucleoside triphosphate pyrophosphatase: RG540_CH40420, RG540_PA05450.
  CTP => CMP. CTP + H2O <=> CMP + Diphosphate (R00515, EC 3.6.1.9, 3.6.1.-). Catalysed by nucleoside triphosphate diphosphatase: RG540_CH16210; nucleoside triphosphate pyrophosphatase: RG540_CH40420, RG540_PA05450.
  XTP => Xanthosine 5'-phosphate. XTP + H2O <=> Xanthosine 5'-phosphate + Diphosphate (R02720, EC 3.6.1.66). Catalysed by XTP/dITP diphosphohydrolase: RG540_CH00050.
  dIDP <=> dITP. ATP + dIDP <=> ADP + dITP (R03530, EC 2.7.4.6). Catalysed by nucleoside-diphosphate kinase: RG540_CH10740.
  dITP => 2'-Deoxyinosine 5'-phosphate. dITP + H2O <=> 2'-Deoxyinosine 5'-phosphate + Diphosphate (R03531, EC 3.6.1.66). Catalysed by XTP/dITP diphosphohydrolase: RG540_CH00050.
  2'-Deoxyinosine 5'-phosphate => Deoxyinosine. 2'-Deoxyinosine 5'-phosphate + H2O <=> Deoxyinosine + Orthophosphate (R12958, EC 3.1.3.5, 3.1.3.89). Catalysed by 5'/3'-nucleotidase: RG540_CH14940; 5'-nucleotidase: RG540_CH09900; 5'-nucleotidase / UDP-sugar diphosphatase: RG540_CH30720.
  Deoxyinosine <=> Hypoxanthine. Deoxyinosine + Orthophosphate <=> Hypoxanthine + 2-Deoxy-D-ribose 1-phosphate (R02748, EC 2.4.2.1). Catalysed by purine-nucleoside phosphorylase: RG540_CH43720.
  IDP <=> ITP. ATP + IDP <=> ADP + ITP (R00722, EC 2.7.4.6). Catalysed by nucleoside-diphosphate kinase: RG540_CH10740.
  dAMP <=> dADP. ATP + dAMP <=> ADP + dADP (R01547, EC 2.7.4.3). Catalysed by adenylate kinase: RG540_CH13260.
  dAMP => Deoxyadenosine. dAMP + H2O <=> Deoxyadenosine + Orthophosphate (R02088, EC 3.1.3.5, 3.1.3.89). Catalysed by 5'/3'-nucleotidase: RG540_CH14940; 5'-nucleotidase: RG540_CH09900; 5'-nucleotidase / UDP-sugar diphosphatase: RG540_CH30720.
  Deoxyadenosine => Deoxyinosine. Deoxyadenosine + H2O <=> Deoxyinosine + Ammonia (R02556, EC 3.5.4.4). Catalysed by adenosine deaminase: RG540_CH43770.
  Deoxyadenosine <=> Adenine. Deoxyadenosine + Orthophosphate <=> Adenine + 2-Deoxy-D-ribose 1-phosphate (R02557, EC 2.4.2.1). Catalysed by purine-nucleoside phosphorylase: RG540_CH43720.

This pathway is Nucleotide metabolism - Neorhizobium galegae bv. orientalis HAMBI 540.
KEGG pathway ngg01232
Class: Pathway map

## Modules complete in this genome
  Adenine ribonucleotide biosynthesis, IMP => ADP,ATP (M00049)
  Guanine ribonucleotide biosynthesis, IMP => GDP,GTP (M00050)
  Pyrimidine ribonucleotide biosynthesis, UMP => UDP/UTP,CDP/CTP (M00052)
  Guanine ribonucleotide degradation, GMP => Urate (M00959)
  Adenine ribonucleotide degradation, AMP => Urate (M00958)
